224308.43 (emmamglass/ProbioticsAndWomensHealth): Ascorbate and aldarate metabolism
Organism: Bacillus subtilis subsp. subtilis str. 168
9 reactions and 11 genes.
The model file names no subsystems; reactions are grouped by the subsystem or pathway that their identifiers have in BiGG, VMH, KEGG or MetaCyc, so a group may be only a fragment of its pathway.
Identifiers like anm:GFC28_739 are KEGG genes, often of other species, which seem to stand in for this genome's matching genes.

reaction | equation | compartment | EC | gene rule | PMID
rxn07486_c: rxn07486 | L-Ascorbate + Protein N-pros-phosphohistidine <-> L-Ascorbate 6-phosphate + Protein histidine | cytosol | 2.7.1.69 | anm:GFC28_739 or bcir:C2I06_15950 | -
rxn02122_c: D-Glucuronolactone:NAD+ oxidoreductase | Glucurone + 2 H2O + NAD <-> NADH + 3 H+ + D-Glucarate | cytosol | 1.2.1.3 | bsu:BSU38830 or bsu:BSU37960 or bsu:BSU19310 or bsu:BSU39860 | -
rxn01989_c: D-Glucarate hydro-lyase | D-Glucarate <-> 5-Dehydro-4-deoxy-D-glucarate + H2O | cytosol | 4.2.1.40 | bsu:BSU02490 | -
rxn01634_c: 5-Dehydro-4-deoxy-D-glucarate hydro-lyase (decarboxylating) | 5-Dehydro-4-deoxy-D-glucarate + H+ -> H2O + CO2 + 2,5-Dioxopentanoate | cytosol | 4.2.1.41 | bsu:BSU02460 | -
rxn07845_c: D-glucarate hydro-lyase | D-Glucarate <-> 2-Dehydro-3-deoxy-D-glucarate + H2O | cytosol | 4.2.1.40 | bsu:BSU02490 | -
rxn15237_c: L-Arabinose:NAD+ 1-oxidoreductase | NAD + alpha-L-Arabinose <-> L-Arabinono-1,4-lactone + NADH + H+ | cytosol | 1.1.1.46 | hru:Halru_1082 | -
rxn32599_c: D-galactarate hydro-lyase | D-Mucic acid -> H2O + 5-Dehydro-4-deoxy-D-glucarate | cytosol | 4.2.1.42 | bsu:BSU02510 | -
rxn02279_c: L-Gulono-1,4-Lactone:Oxygen 2-Oxidoreductase | L-Gulonolactone + O2 -> L-xylo-Hexulonolactone + H2O2 | cytosol | 1.1.3.8 | prn:BW723_08345 | -
rxn00449_c: rxn00449 | L-Ascorbate + H+ <-> L-xylo-Hexulonolactone | cytosol | 1.1.3.8 | prn:BW723_08345 | -

Genes: bsu:BSU02490, anm:GFC28_739, bcir:C2I06_15950, bsu:BSU38830, bsu:BSU37960, bsu:BSU19310, bsu:BSU39860, hru:Halru_1082, bsu:BSU02510, prn:BW723_08345, bsu:BSU02460